Cysteine and methionine metabolism in Bacteroides sp. CAG:1060_57_27
Subsystem of 1896975.0 (lanl/friendlyNets), a genome-scale metabolic model of Bacteroides sp. CAG:1060_57_27. It holds 13 reactions and 7 genes.
The model file names no subsystems; reactions are grouped by the subsystem or pathway that their identifiers have in BiGG, VMH, KEGG or MetaCyc, so a group may be only a fragment of its pathway.

reaction | equation | compartment | EC | gene rule | PMID
rxn01021_c0: Methylthioadenosine methylthioribohydrolase | 5-Methylthioadenosine + H2O ⇌ Adenine + 5-Methylthio-D-ribose | cytosol | 3.2.2.16, 3.2.2.9 | OKZ01568.1 and OKZ01568.1 | -
rxn00143_c0: S-Adenosyl-L-homocysteine homocysteinylribohydrolase | S-Adenosyl-homocysteine + H2O ⇌ Adenine + S-Ribosylhomocysteine | cytosol | 3.2.2.9 | OKZ01568.1 | -
rxn00647_c0: L-Cysteine:2-oxoglutarate aminotransferase | 2-Oxoglutarate + L-Cysteine ⇌ Mercaptopyruvate + L-Glutamate | cytosol | 2.6.1.1, 2.6.1.3 | OKZ04449.1 | -
rxn01303_c0: Acetyl-CoA:L-homoserine O-acetyltransferase | Acetyl-CoA + L-Homoserine → CoA + O-Acetyl-L-homoserine | cytosol | 2.3.1.31 | OKZ01587.1 | -
rxn06078_c0: O-acetyl-L-homoserine acetate-lyase (L-homocysteine forming) | H2S2O3 + O-Acetyl-L-homoserine + trdrd → Sulfite + Acetate + H+ + Homocysteine + trdox | cytosol | - | OKZ04019.1 | -
rxn00693_c0: 5-Methyltetrahydrofolate:L-homocysteine S-methyltransferase | Homocysteine + 5-Methyltetrahydrofolate ⇌ L-Methionine + Tetrahydrofolate | cytosol | 2.1.1.13 | OKZ04021.1 | -
rxn00126_c0: ATP:L-methionine S-adenosyltransferase | L-Methionine + H2O + ATP → S-Adenosyl-L-methionine + Phosphate + PPi + H+ | cytosol | 2.5.1.6 | OKZ04215.1 | -
rxn06077_c0: L-methionine:oxidized-thioredoxin S-oxidoreductase | H2O + L-Methionine + trdox ⇌ L-Methionine S-oxide + trdrd | cytosol | 1.8.4.13, 1.8.4.14 | OKZ04755.1 | -
rxn00952_c0: O-acetyl-L-homoserine:hydrogen sulfide S-(3-amino-3-carboxypropyl)transferase | H2S + O-Acetyl-L-homoserine → Acetate + Homocysteine | cytosol | 2.5.1.49, 4.2.99.10 | OKZ04019.1 | -
rxn00141_c0: S-Adenosyl-L-homocysteine hydrolase | H2O + S-Adenosyl-homocysteine → Homocysteine + Adenosine | cytosol | 3.3.1.1 | - | -
rxn01304_c0: Succinyl-CoA:L-homoserine O-succinyltransferase | Succinyl-CoA + L-Homoserine → CoA + O-Succinyl-L-homoserine | cytosol | 2.3.1.46 | - | -
rxn05957_c0: O4-succinyl-L-homoserine:hydrogen sulfide S-(3-amino-3-carboxypropyl)transferase | H2S + O-Succinyl-L-homoserine → Succinate + Homocysteine | cytosol | 2.5.1.-, 2.5.1.48 | OKZ04019.1 | -
rxn15395_c0: O-Succinyl-L-homoserine succinate-lyase (adding cysteine) | L-Cysteine + O-Succinyl-L-homoserine ⇌ (2R)-2-azaniumyl-4-{[(2R)-2-azaniumyl-2-carboxylatoethyl]sulfanyl}butanoate + Succinate + H+ | cytosol | 2.5.1.48, 4.2.99.9 | OKZ04019.1 | -

Genes: OKZ01568.1, OKZ04019.1, OKZ04215.1, OKZ04449.1, OKZ04755.1, OKZ01587.1, OKZ04021.1